A KEGG organism pathway
Organism: Ephemeroptericola cinctiostellae (Prokaryotes > Bacteria > Betaproteobacteria > Ephemeroptericola)
The steps and any description are KEGG's general ones. This genome's genes are matched to them by orthology.

## Reaction sequence 1
(1) L-Aspartate => 4-Phospho-L-aspartate. ATP + L-Aspartate <=> ADP + 4-Phospho-L-aspartate (R00480, EC 2.7.2.4). Catalysed by aspartate kinase: DTO96_100587.
(2) 4-Phospho-L-aspartate => L-Aspartate 4-semialdehyde. L-Aspartate 4-semialdehyde + Orthophosphate + NADP+ <=> 4-Phospho-L-aspartate + NADPH + H+ (R02291, EC 1.2.1.11). Catalysed by aspartate-semialdehyde dehydrogenase: asd (DTO96_101411).
(3) L-Aspartate 4-semialdehyde => (2S,4S)-4-Hydroxy-2,3,4,5-tetrahydrodipicolinate. L-Aspartate 4-semialdehyde + Pyruvate <=> (2S,4S)-4-Hydroxy-2,3,4,5-tetrahydrodipicolinate + H2O (R10147, EC 4.3.3.7). Catalysed by 4-hydroxy-tetrahydrodipicolinate synthase: dapA (DTO96_100770).
(4) (2S,4S)-4-Hydroxy-2,3,4,5-tetrahydrodipicolinate => 2,3,4,5-Tetrahydrodipicolinate. 2,3,4,5-Tetrahydrodipicolinate + NAD+ + H2O <=> (2S,4S)-4-Hydroxy-2,3,4,5-tetrahydrodipicolinate + NADH + H+ (R04198, EC 1.17.1.8). Catalysed by 4-hydroxy-tetrahydrodipicolinate reductase: dapB (DTO96_101026). Alternatively: 2,3,4,5-Tetrahydrodipicolinate + NADP+ + H2O <=> (2S,4S)-4-Hydroxy-2,3,4,5-tetrahydrodipicolinate + NADPH + H+ (R04199, EC 1.17.1.8). Catalysed by 4-hydroxy-tetrahydrodipicolinate reductase: dapB.
(5) 2,3,4,5-Tetrahydrodipicolinate => N-Succinyl-2-L-amino-6-oxoheptanedioate. Succinyl-CoA + 2,3,4,5-Tetrahydrodipicolinate + H2O <=> CoA + N-Succinyl-2-L-amino-6-oxoheptanedioate (R04365, EC 2.3.1.117). Catalysed by 2,3,4,5-tetrahydropyridine-2,6-dicarboxylate N-succinyltransferase: dapD (DTO96_100748).
(6) N-Succinyl-2-L-amino-6-oxoheptanedioate => N-Succinyl-LL-2,6-diaminoheptanedioate. N-Succinyl-LL-2,6-diaminoheptanedioate + 2-Oxoglutarate <=> N-Succinyl-2-L-amino-6-oxoheptanedioate + L-Glutamate (R04475, EC 2.6.1.17). Catalysed by acetylornithine/N-succinyldiaminopimelate aminotransferase: argD (DTO96_101823).
(7) N-Succinyl-LL-2,6-diaminoheptanedioate => LL-2,6-Diaminoheptanedioate. N-Succinyl-LL-2,6-diaminoheptanedioate + H2O <=> Succinate + LL-2,6-Diaminoheptanedioate (R02734, EC 3.5.1.18). Catalysed by succinyl-diaminopimelate desuccinylase: dapE (DTO96_100745).
(8) LL-2,6-Diaminoheptanedioate <=> meso-2,6-Diaminoheptanedioate (R02735, EC 5.1.1.7). Catalysed by diaminopimelate epimerase: dapF (DTO96_101999).
(9) meso-2,6-Diaminoheptanedioate => L-Lysine. meso-2,6-Diaminoheptanedioate <=> L-Lysine + CO2 (R00451, EC 4.1.1.20). Catalysed by diaminopimelate decarboxylase: lysA (DTO96_101261).

## Reaction sequence 2
(1) 5-Phospho-alpha-D-ribose 1-diphosphate => 1-(5-Phospho-D-ribosyl)-ATP. 1-(5-Phospho-D-ribosyl)-ATP + Diphosphate <=> ATP + 5-Phospho-alpha-D-ribose 1-diphosphate (R01071, EC 2.4.2.17). Catalysed by ATP phosphoribosyltransferase: hisG (DTO96_100634); ATP phosphoribosyltransferase regulatory subunit: hisZ (DTO96_101081).
(2) 1-(5-Phospho-D-ribosyl)-ATP => Phosphoribosyl-AMP. 1-(5-Phospho-D-ribosyl)-ATP + H2O <=> Phosphoribosyl-AMP + Diphosphate (R04035, EC 3.6.1.31). Catalysed by phosphoribosyl-ATP pyrophosphohydrolase: hisE (DTO96_100647).
(3) Phosphoribosyl-AMP => 5-(5-Phospho-D-ribosylaminoformimino)-1-(5-phosphoribosyl)-imidazole-4-carboxamide. Phosphoribosyl-AMP + H2O <=> 5-(5-Phospho-D-ribosylaminoformimino)-1-(5-phosphoribosyl)-imidazole-4-carboxamide (R04037, EC 3.5.4.19). Catalysed by phosphoribosyl-AMP cyclohydrolase: hisI (DTO96_100646).
(4) 5-(5-Phospho-D-ribosylaminoformimino)-1-(5-phosphoribosyl)-imidazole-4-carboxamide <=> N-(5'-Phospho-D-1'-ribulosylformimino)-5-amino-1-(5''-phospho-D-ribosyl)-4-imidazolecarboxamide (R04640, EC 5.3.1.16). Catalysed by phosphoribosylformimino-5-aminoimidazole carboxamide ribotide isomerase: hisA (DTO96_100644).
(5) N-(5'-Phospho-D-1'-ribulosylformimino)-5-amino-1-(5''-phospho-D-ribosyl)-4-imidazolecarboxamide => D-erythro-1-(Imidazol-4-yl)glycerol 3-phosphate. N-(5'-Phospho-D-1'-ribulosylformimino)-5-amino-1-(5''-phospho-D-ribosyl)-4-imidazolecarboxamide + L-Glutamine <=> D-erythro-1-(Imidazol-4-yl)glycerol 3-phosphate + 1-(5'-Phosphoribosyl)-5-amino-4-imidazolecarboxamide + L-Glutamate (R04558, EC 4.3.2.10). Catalysed by imidazole glycerol-phosphate synthase subunit HisF: hisF (DTO96_100645); imidazole glycerol-phosphate synthase subunit HisH: hisH (DTO96_100643).
(6) D-erythro-1-(Imidazol-4-yl)glycerol 3-phosphate => 3-(Imidazol-4-yl)-2-oxopropyl phosphate. D-erythro-1-(Imidazol-4-yl)glycerol 3-phosphate <=> 3-(Imidazol-4-yl)-2-oxopropyl phosphate + H2O (R03457, EC 4.2.1.19). Catalysed by imidazoleglycerol-phosphate dehydratase: hisB (DTO96_100641).
(7) 3-(Imidazol-4-yl)-2-oxopropyl phosphate => L-Histidinol phosphate. L-Histidinol phosphate + 2-Oxoglutarate <=> 3-(Imidazol-4-yl)-2-oxopropyl phosphate + L-Glutamate (R03243, EC 2.6.1.9). Catalysed by histidinol-phosphate aminotransferase: hisC2 (DTO96_100640).
(8) L-Histidinol phosphate => L-Histidinol. L-Histidinol phosphate + H2O <=> L-Histidinol + Orthophosphate (R03013, EC 3.1.3.15). Catalysed by histidinol-phosphatase: serB1 (DTO96_101567).
(9) L-Histidinol => L-Histidinal. L-Histidinol + NAD+ <=> L-Histidinal + NADH + H+ (R03012, EC 1.1.1.23). Catalysed by histidinol dehydrogenase: hisD (DTO96_100636).
(10) L-Histidinal => L-Histidine. L-Histidinal + H2O + NAD+ <=> L-Histidine + NADH + H+ (R01163, EC 1.1.1.23). Catalysed by histidinol dehydrogenase: hisD.

## Reaction sequence 3
(1) Phosphoenolpyruvate + D-Erythrose 4-phosphate => 2-Dehydro-3-deoxy-D-arabino-heptonate 7-phosphate. Phosphoenolpyruvate + D-Erythrose 4-phosphate + H2O <=> 2-Dehydro-3-deoxy-D-arabino-heptonate 7-phosphate + Orthophosphate (R01826, EC 2.5.1.54). Catalysed by 3-deoxy-7-phosphoheptulonate synthase: aroF (DTO96_101300), aroG (DTO96_102456).
(2) 2-Dehydro-3-deoxy-D-arabino-heptonate 7-phosphate => 3-Dehydroquinate. 2-Dehydro-3-deoxy-D-arabino-heptonate 7-phosphate <=> 3-Dehydroquinate + Orthophosphate (R03083, EC 4.2.3.4). Catalysed by 3-dehydroquinate synthase: aroB (DTO96_102325).
(3) 3-Dehydroquinate => 3-Dehydroshikimate. 3-Dehydroquinate <=> 3-Dehydroshikimate + H2O (R03084, EC 4.2.1.10). Catalysed by 3-dehydroquinate dehydratase II: aroQ_1 (DTO96_100438), aroQ_2 (DTO96_100896).
(4) 3-Dehydroshikimate => Shikimate. Shikimate + NADP+ <=> 3-Dehydroshikimate + NADPH + H+ (R02413, EC 1.1.1.25). Catalysed by shikimate dehydrogenase: aroE (DTO96_101229).
(5) Shikimate => Shikimate 3-phosphate. ATP + Shikimate <=> ADP + Shikimate 3-phosphate (R02412, EC 2.7.1.71). Catalysed by shikimate kinase: aroK (DTO96_102326).
(6) Shikimate 3-phosphate => 5-O-(1-Carboxyvinyl)-3-phosphoshikimate. Phosphoenolpyruvate + Shikimate 3-phosphate <=> Orthophosphate + 5-O-(1-Carboxyvinyl)-3-phosphoshikimate (R03460, EC 2.5.1.19). Catalysed by 3-phosphoshikimate 1-carboxyvinyltransferase: aroA (DTO96_100332).
(7) 5-O-(1-Carboxyvinyl)-3-phosphoshikimate => Chorismate. 5-O-(1-Carboxyvinyl)-3-phosphoshikimate <=> Chorismate + Orthophosphate (R01714, EC 4.2.3.5). Catalysed by chorismate synthase: aroC (DTO96_101403).

## Reaction sequence 4
(1) Chorismate => Anthranilate. Chorismate + Ammonia <=> Anthranilate + Pyruvate + H2O (R00985, EC 4.1.3.27). Catalysed by anthranilate synthase component I: trpE (DTO96_101159); anthranilate synthase component II: trpG (DTO96_101158). Alternatively: Chorismate + L-Glutamine <=> Anthranilate + Pyruvate + L-Glutamate (R00986, EC 4.1.3.27). Catalysed by anthranilate synthase component I: trpE; anthranilate synthase component II: trpG.
(2) Anthranilate => N-(5-Phospho-D-ribosyl)anthranilate. N-(5-Phospho-D-ribosyl)anthranilate + Diphosphate <=> Anthranilate + 5-Phospho-alpha-D-ribose 1-diphosphate (R01073, EC 2.4.2.18). Catalysed by anthranilate phosphoribosyltransferase: trpD (DTO96_101157).
(3) N-(5-Phospho-D-ribosyl)anthranilate <=> 1-(2-Carboxyphenylamino)-1-deoxy-D-ribulose 5-phosphate (R03509, EC 5.3.1.24). Catalysed by phosphoribosylanthranilate isomerase: trpF (DTO96_101414).
(4) 1-(2-Carboxyphenylamino)-1-deoxy-D-ribulose 5-phosphate => Indoleglycerol phosphate. 1-(2-Carboxyphenylamino)-1-deoxy-D-ribulose 5-phosphate <=> Indoleglycerol phosphate + CO2 + H2O (R03508, EC 4.1.1.48). Catalysed by indole-3-glycerol phosphate synthase: trpC (DTO96_101156).
(5) Indoleglycerol phosphate => L-Tryptophan. L-Serine + Indoleglycerol phosphate <=> L-Tryptophan + D-Glyceraldehyde 3-phosphate + H2O (R02722, EC 4.2.1.20). Catalysed by tryptophan synthase alpha chain: trpA (DTO96_101482); tryptophan synthase beta chain: trpB (DTO96_101415).

## Reaction sequence 5
(1) Glycerone phosphate <=> D-Glyceraldehyde 3-phosphate. D-Glyceraldehyde 3-phosphate <=> Glycerone phosphate (R01015, EC 5.3.1.1). Catalysed by triosephosphate isomerase (TIM): tpiA (DTO96_100069).
(2) D-Glyceraldehyde 3-phosphate <=> 3-Phospho-D-glyceroyl phosphate. D-Glyceraldehyde 3-phosphate + Orthophosphate + NAD+ <=> 3-Phospho-D-glyceroyl phosphate + NADH + H+ (R01061, EC 1.2.1.12). Catalysed by glyceraldehyde 3-phosphate dehydrogenase (phosphorylating): epd (DTO96_102353).
(3) 3-Phospho-D-glyceroyl phosphate <=> 3-Phospho-D-glycerate. ATP + 3-Phospho-D-glycerate <=> ADP + 3-Phospho-D-glyceroyl phosphate (R01512, EC 2.7.2.3). Catalysed by phosphoglycerate kinase: pgk (DTO96_102258).
(4) 3-Phospho-D-glycerate <=> 2-Phospho-D-glycerate. 2-Phospho-D-glycerate <=> 3-Phospho-D-glycerate (R01518, EC 5.4.2.11). Catalysed by 2,3-bisphosphoglycerate-dependent phosphoglycerate mutase: gpmA (DTO96_100913).
(5) 2-Phospho-D-glycerate <=> Phosphoenolpyruvate. 2-Phospho-D-glycerate <=> Phosphoenolpyruvate + H2O (R00658, EC 4.2.1.11). Catalysed by enolase 1/2/3: eno (DTO96_101428).
(6) Phosphoenolpyruvate => Pyruvate. ATP + Pyruvate <=> ADP + Phosphoenolpyruvate (R00200, EC 2.7.1.40). Catalysed by pyruvate kinase: pykA (DTO96_100570).

## Reaction sequence 6
(1) L-Aspartate => 4-Phospho-L-aspartate. Reaction R00480 (DTO96_100587), as in step 1 of reaction sequence 1.
(2) 4-Phospho-L-aspartate => L-Aspartate 4-semialdehyde. Reaction R02291 (asd), as in step 2 of reaction sequence 1.
(3) L-Aspartate 4-semialdehyde => L-Homoserine. L-Homoserine + NAD+ <=> L-Aspartate 4-semialdehyde + NADH + H+ (R01773, EC 1.1.1.3). Catalysed by homoserine dehydrogenase: hom (DTO96_101303). Alternatively: L-Homoserine + NADP+ <=> L-Aspartate 4-semialdehyde + NADPH + H+ (R01775, EC 1.1.1.3). Catalysed by homoserine dehydrogenase: hom.
(4) L-Homoserine => O-Phospho-L-homoserine. ATP + L-Homoserine <=> ADP + O-Phospho-L-homoserine (R01771, EC 2.7.1.39). Catalysed by homoserine kinase type II: thrB (DTO96_101134).
(5) O-Phospho-L-homoserine => L-Threonine. O-Phospho-L-homoserine + H2O <=> L-Threonine + Orthophosphate (R01466, EC 4.2.3.1). Catalysed by threonine synthase: thrC (DTO96_101311).

## Reaction sequence 7
(1) L-Glutamate => N-Acetyl-L-glutamate. Acetyl-CoA + L-Glutamate <=> CoA + N-Acetyl-L-glutamate (R00259, EC 2.3.1.1). Catalysed by glutamate N-acetyltransferase / amino-acid N-acetyltransferase: argJ (DTO96_100343); amino-acid N-acetyltransferase: argA (DTO96_101079).
(2) N-Acetyl-L-glutamate => N-Acetyl-L-glutamate 5-phosphate. ATP + N-Acetyl-L-glutamate <=> ADP + N-Acetyl-L-glutamate 5-phosphate (R02649, EC 2.7.2.8). Catalysed by acetylglutamate kinase: argB (DTO96_100312).
(3) N-Acetyl-L-glutamate 5-phosphate => N-Acetyl-L-glutamate 5-semialdehyde. N-Acetyl-L-glutamate 5-semialdehyde + Orthophosphate + NADP+ <=> N-Acetyl-L-glutamate 5-phosphate + NADPH + H+ (R03443, EC 1.2.1.38). Catalysed by N-acetyl-gamma-glutamyl-phosphate reductase: argC (DTO96_100858).
(4) N-Acetyl-L-glutamate 5-semialdehyde => N-Acetylornithine. N-Acetylornithine + 2-Oxoglutarate <=> N-Acetyl-L-glutamate 5-semialdehyde + L-Glutamate (R02283, EC 2.6.1.11). Catalysed by acetylornithine/N-succinyldiaminopimelate aminotransferase: argD.
(5) N-Acetylornithine => L-Ornithine. N-Acetylornithine + L-Glutamate <=> L-Ornithine + N-Acetyl-L-glutamate (R02282, EC 2.3.1.35). Catalysed by glutamate N-acetyltransferase / amino-acid N-acetyltransferase: argJ.

## Reaction sequence 8
(1) D-Fructose 6-phosphate + D-Glyceraldehyde 3-phosphate <=> D-Erythrose 4-phosphate + D-Xylulose 5-phosphate (R01067, EC 2.2.1.1). Catalysed by transketolase: tktA (DTO96_102354).
(2) D-Erythrose 4-phosphate + D-Fructose 6-phosphate <=> Sedoheptulose 7-phosphate + D-Glyceraldehyde 3-phosphate. Sedoheptulose 7-phosphate + D-Glyceraldehyde 3-phosphate <=> D-Erythrose 4-phosphate + D-Fructose 6-phosphate (R08575, EC 2.2.1.2). Catalysed by transaldolase: tal (DTO96_101247).
(3) Sedoheptulose 7-phosphate + D-Glyceraldehyde 3-phosphate <=> D-Ribose 5-phosphate + D-Xylulose 5-phosphate (R01641, EC 2.2.1.1). Catalysed by transketolase: tktA.
(4) D-Xylulose 5-phosphate <=> D-Ribulose 5-phosphate. D-Ribulose 5-phosphate <=> D-Xylulose 5-phosphate (R01529, EC 5.1.3.1). Catalysed by ribulose-phosphate 3-epimerase: rpe (DTO96_101500).
(5) D-Ribulose 5-phosphate <=> D-Ribose 5-phosphate. D-Ribose 5-phosphate <=> D-Ribulose 5-phosphate (R01056, EC 5.3.1.6). Catalysed by ribose 5-phosphate isomerase A: rpiA (DTO96_100842).

## Reaction sequence 9
(1) Chorismate <=> Prephenate (R01715, EC 5.4.99.5). Catalysed by chorismate mutase / prephenate dehydratase: pheA (DTO96_100328).
(2) Prephenate => Phenylpyruvate. Prephenate <=> Phenylpyruvate + H2O + CO2 (R01373, EC 4.2.1.51). Catalysed by chorismate mutase / prephenate dehydratase: pheA.
(3) Phenylpyruvate => L-Phenylalanine. L-Phenylalanine + 2-Oxoglutarate <=> Phenylpyruvate + L-Glutamate (R00694, EC 2.6.1.57, 2.6.1.9). Catalysed by histidinol-phosphate aminotransferase: hisC2; aromatic-amino-acid transaminase: tyrB (DTO96_101622).

## Reaction sequence 10
(1) Chorismate => Prephenate. Reaction R01715 (pheA), as in step 1 of reaction sequence 9.
(2) Prephenate => 3-(4-Hydroxyphenyl)pyruvate. Prephenate + NAD+ <=> 3-(4-Hydroxyphenyl)pyruvate + CO2 + NADH + H+ (R01728, EC 1.3.1.12). Catalysed by prephenate dehydrogenase: tyrA (DTO96_100330).
(3) 3-(4-Hydroxyphenyl)pyruvate => L-Tyrosine. L-Tyrosine + 2-Oxoglutarate <=> 3-(4-Hydroxyphenyl)pyruvate + L-Glutamate (R00734, EC 2.6.1.57, 2.6.1.9). Catalysed by histidinol-phosphate aminotransferase: hisC2; aromatic-amino-acid transaminase: tyrB.

## Reaction sequence 11
(1) Oxaloacetate + Acetyl-CoA => Citrate. Citrate + CoA <=> Acetyl-CoA + H2O + Oxaloacetate (R00351, EC 2.3.3.1, 2.3.3.5). Catalysed by citrate synthase: aarA (DTO96_101690); 2-methylcitrate synthase: prpC (DTO96_101977).
(2) Citrate => Isocitrate. Citrate <=> cis-Aconitate + H2O (R01325, EC 4.2.1.3). Catalysed by aconitate hydratase: acn (DTO96_101282); aconitate hydratase 2 / 2-methylisocitrate dehydratase: acnB (DTO96_101798). Then: Isocitrate <=> cis-Aconitate + H2O (R01900, EC 4.2.1.3). Catalysed by aconitate hydratase: acn; aconitate hydratase 2 / 2-methylisocitrate dehydratase: acnB. Alternatively: Citrate <=> Isocitrate (R01324, EC 4.2.1.3). Catalysed by aconitate hydratase: acn; aconitate hydratase 2 / 2-methylisocitrate dehydratase: acnB.
(3) Isocitrate => 2-Oxoglutarate. Isocitrate + NADP+ <=> Oxalosuccinate + NADPH + H+ (R01899, EC 1.1.1.42). Catalysed by isocitrate dehydrogenase: icd (DTO96_101580). Then: Oxalosuccinate <=> 2-Oxoglutarate + CO2 (R00268, EC 1.1.1.42). Catalysed by isocitrate dehydrogenase: icd. Alternatively: Isocitrate + NADP+ <=> 2-Oxoglutarate + CO2 + NADPH + H+ (R00267, EC 1.1.1.42). Catalysed by isocitrate dehydrogenase: icd.

## Reaction sequence 12
(1) L-Glutamate => L-Glutamyl 5-phosphate. ATP + L-Glutamate <=> ADP + L-Glutamyl 5-phosphate (R00239, EC 2.7.2.11). Catalysed by glutamate 5-kinase: proB (DTO96_102334).
(2) L-Glutamyl 5-phosphate => L-Glutamate 5-semialdehyde. L-Glutamate 5-semialdehyde + Orthophosphate + NADP+ <=> L-Glutamyl 5-phosphate + NADPH + H+ (R03313, EC 1.2.1.41). Catalysed by glutamate-5-semialdehyde dehydrogenase: proA_2 (DTO96_101286).
(3) L-Glutamate 5-semialdehyde => (S)-1-Pyrroline-5-carboxylate. L-Glutamate 5-semialdehyde <=> (S)-1-Pyrroline-5-carboxylate + H2O (R03314). Non-enzymatic.
(4) (S)-1-Pyrroline-5-carboxylate => L-Proline. L-Proline + NADP+ <=> (S)-1-Pyrroline-5-carboxylate + NADPH + H+ (R01251, EC 1.5.1.2). Catalysed by pyrroline-5-carboxylate reductase: proC_2 (DTO96_101491).

## Reaction sequence 13
(1) Carbamoyl phosphate + L-Ornithine => L-Citrulline. Carbamoyl phosphate + L-Ornithine <=> Orthophosphate + L-Citrulline (R01398, EC 2.1.3.3). Catalysed by ornithine carbamoyltransferase: argF (DTO96_101822).
(2) L-Citrulline + L-Aspartate => N-(L-Arginino)succinate. ATP + L-Citrulline + L-Aspartate <=> AMP + Diphosphate + N-(L-Arginino)succinate (R01954, EC 6.3.4.5). Catalysed by argininosuccinate synthase: argG (DTO96_101816).
(3) N-(L-Arginino)succinate => L-Arginine + Fumarate. N-(L-Arginino)succinate <=> Fumarate + L-Arginine (R01086, EC 4.3.2.1). Catalysed by argininosuccinate lyase: argH (DTO96_101004).

## Reaction sequence 14
(1) L-Serine => O-Acetyl-L-serine. L-Serine + Acetyl-CoA <=> O-Acetyl-L-serine + CoA (R00586, EC 2.3.1.30). Catalysed by serine O-acetyltransferase: cysE (DTO96_100513).
(2) O-Acetyl-L-serine + Hydrogen sulfide => L-Cysteine. O-Acetyl-L-serine + Hydrogen sulfide <=> L-Cysteine + Acetate (R00897, EC 2.5.1.47). Catalysed by cysteine synthase: sbnA (DTO96_100176).

## Reaction sequence 15 (genes listed for only part of it)
(1) Pyruvate => (S)-2-Acetolactate. (S)-2-Acetolactate + CO2 <=> 2 Pyruvate (R00226, EC 2.2.1.6). Catalysed by acetolactate synthase I/II/III large subunit: aruI (DTO96_100430), ilvI (DTO96_102272); acetolactate synthase I/III small subunit: ilvH (DTO96_102271).
(2) (S)-2-Acetolactate <=> 3-Hydroxy-3-methyl-2-oxobutanoic acid (R05071, EC 1.1.1.86). Catalysed by ketol-acid reductoisomerase: ilvC (DTO96_102270).
(3) 3-Hydroxy-3-methyl-2-oxobutanoic acid => (R)-2,3-Dihydroxy-3-methylbutanoate. (R)-2,3-Dihydroxy-3-methylbutanoate + NADP+ <=> 3-Hydroxy-3-methyl-2-oxobutanoic acid + NADPH + H+ (R04440, EC 1.1.1.86). Catalysed by ketol-acid reductoisomerase: ilvC.
- Alternative to steps 2-3: (S)-2-Acetolactate => (R)-2,3-Dihydroxy-3-methylbutanoate. (R)-2,3-Dihydroxy-3-methylbutanoate + NADP+ <=> (S)-2-Acetolactate + NADPH + H+ (R04439, EC 1.1.1.86). Catalysed by ketol-acid reductoisomerase: ilvC.
(4) (R)-2,3-Dihydroxy-3-methylbutanoate => 3-Methyl-2-oxobutanoic acid. (R)-2,3-Dihydroxy-3-methylbutanoate <=> 3-Methyl-2-oxobutanoic acid + H2O (R04441, EC 4.2.1.9). Catalysed by dihydroxy-acid dehydratase: ilvD (DTO96_102358).
(5) 3-Methyl-2-oxobutanoic acid <=> L-Valine. Reaction R01214. No gene is listed for this step.
(6) New starting compound: 2-Oxobutanoate => (S)-2-Aceto-2-hydroxybutanoate. Pyruvate + 2-Oxobutanoate <=> (S)-2-Aceto-2-hydroxybutanoate + CO2 (R08648, EC 2.2.1.6). Catalysed by acetolactate synthase I/II/III large subunit: aruI, ilvI; acetolactate synthase I/III small subunit: ilvH.
(7) (S)-2-Aceto-2-hydroxybutanoate <=> (R)-3-Hydroxy-3-methyl-2-oxopentanoate (R05069, EC 1.1.1.86). Catalysed by ketol-acid reductoisomerase: ilvC.
(8) (R)-3-Hydroxy-3-methyl-2-oxopentanoate => (R)-2,3-Dihydroxy-3-methylpentanoate. (R)-2,3-Dihydroxy-3-methylpentanoate + NADP+ <=> (R)-3-Hydroxy-3-methyl-2-oxopentanoate + NADPH + H+ (R05068, EC 1.1.1.86). Catalysed by ketol-acid reductoisomerase: ilvC.
(9) (R)-2,3-Dihydroxy-3-methylpentanoate => (S)-3-Methyl-2-oxopentanoic acid. (R)-2,3-Dihydroxy-3-methylpentanoate <=> (S)-3-Methyl-2-oxopentanoic acid + H2O (R05070, EC 4.2.1.9). Catalysed by dihydroxy-acid dehydratase: ilvD.
(10) (S)-3-Methyl-2-oxopentanoic acid <=> L-Isoleucine. Reaction R02199. No gene is listed for this step.

## Reaction sequence 16 (genes listed for only part of it)
(1) L-Aspartate => 4-Phospho-L-aspartate. Reaction R00480 (DTO96_100587), as in step 1 of reaction sequence 1.
(2) 4-Phospho-L-aspartate => L-Aspartate 4-semialdehyde. Reaction R02291 (asd), as in step 2 of reaction sequence 1.
(3) L-Aspartate 4-semialdehyde => L-Homoserine. Reaction R01773 (hom), as in step 3 of reaction sequence 6. Alternatively: Reaction R01775 (hom), as in step 3 of reaction sequence 6.
(4) L-Homoserine => O-Succinyl-L-homoserine. Succinyl-CoA + L-Homoserine <=> CoA + O-Succinyl-L-homoserine (R01777, EC 2.3.1.46). Catalysed by homoserine O-acetyltransferase/O-succinyltransferase: metX (DTO96_100354).
(5) O-Succinyl-L-homoserine => L-Cystathionine. Reaction R03260. No gene is listed for this step.
(6) From the product of step 3: L-Homoserine => O-Phospho-L-homoserine. Reaction R01771 (thrB), as in step 4 of reaction sequence 6.
(7) O-Phospho-L-homoserine => L-Cystathionine. Reaction R13363. No gene is listed for this step.
(8) L-Cystathionine => L-Homocysteine. Reaction R01286. No gene is listed for this step.
(9) L-Homocysteine => L-Methionine. 5-Methyltetrahydrofolate + L-Homocysteine <=> Tetrahydrofolate + L-Methionine (R00946, EC 2.1.1.13). Catalysed by 5-methyltetrahydrofolate--homocysteine methyltransferase: metH_1 (DTO96_100574), metH_2 (DTO96_100579). Alternatively: 5-Methyltetrahydropteroyltri-L-glutamate + L-Homocysteine <=> Tetrahydropteroyltri-L-glutamate + L-Methionine (R04405, EC 2.1.1.14). Catalysed by 5-methyltetrahydropteroyltriglutamate--homocysteine methyltransferase: metE (DTO96_100813).

## Reaction sequence 17 (genes listed for only part of it)
(1) Pyruvate => (R)-2-Methylmalate. Reaction R07399. No gene is listed for this step.
(2) (R)-2-Methylmalate => 2-Methylmaleate. (R)-2-Methylmalate <=> 2-Methylmaleate + H2O (R03896, EC 4.2.1.35). Catalysed by 3-isopropylmalate/(R)-2-methylmalate dehydratase large subunit: leuC1 (DTO96_101405); 3-isopropylmalate/(R)-2-methylmalate dehydratase small subunit: leuD1 (DTO96_101407).
(3) 2-Methylmaleate => D-erythro-3-Methylmalate. 2-Methylmaleate + H2O <=> D-erythro-3-Methylmalate (R03898, EC 4.2.1.35). Catalysed by 3-isopropylmalate/(R)-2-methylmalate dehydratase large subunit: leuC1; 3-isopropylmalate/(R)-2-methylmalate dehydratase small subunit: leuD1.
(4) D-erythro-3-Methylmalate => 2-Oxobutanoate. 2-Oxobutanoate + CO2 + NADH + H+ <=> D-erythro-3-Methylmalate + NAD+ (R00994, EC 1.1.1.85). Catalysed by 3-isopropylmalate dehydrogenase: leuB (DTO96_101408).

## Reaction sequence 18 (genes listed for only part of it)
(1) 3-Phospho-D-glycerate <=> 3-Phosphonooxypyruvate. Reaction R01513. No gene is listed for this step.
(2) 3-Phosphonooxypyruvate <=> O-Phospho-L-serine. O-Phospho-L-serine + 2-Oxoglutarate <=> 3-Phosphonooxypyruvate + L-Glutamate (R04173, EC 2.6.1.52). Catalysed by phosphoserine aminotransferase: serC (DTO96_100327).
(3) O-Phospho-L-serine => L-Serine. O-Phospho-L-serine + H2O <=> L-Serine + Orthophosphate (R00582, EC 3.1.3.3). Catalysed by phosphoserine phosphatase: serB (DTO96_102340).

## Reaction sequence 19 (genes listed for only part of it)
(1) D-Ribulose 5-phosphate + Formaldehyde <=> D-arabino-Hex-3-ulose 6-phosphate. Reaction R05338. No gene is listed for this step.
(2) D-arabino-Hex-3-ulose 6-phosphate <=> D-Fructose 6-phosphate. Reaction R05339. No gene is listed for this step.
(3) D-Fructose 6-phosphate <=> D-Fructose 1,6-bisphosphate. ATP + D-Fructose 6-phosphate <=> ADP + D-Fructose 1,6-bisphosphate (R00756, EC 2.7.1.11). Catalysed by 6-phosphofructokinase 1: pfkA (DTO96_101467).
(4) D-Fructose 1,6-bisphosphate <=> D-Glyceraldehyde 3-phosphate. D-Fructose 1,6-bisphosphate <=> Glycerone phosphate + D-Glyceraldehyde 3-phosphate (R01068, EC 4.1.2.13). Catalysed by fructose-bisphosphate aldolase, class II: fbaA (DTO96_102257).

## Further reactions
- L-Threonine => 2-Oxobutanoate. L-Threonine <=> 2-Oxobutanoate + Ammonia (R00996, EC 4.3.1.19). Catalysed by threonine dehydratase: ilvA (DTO96_100445).
- L-Methionine => S-Adenosyl-L-methionine. Orthophosphate + Diphosphate + S-Adenosyl-L-methionine <=> ATP + L-Methionine + H2O (R00177, EC 2.5.1.6). Catalysed by S-adenosylmethionine synthetase: metK (DTO96_102002).
- L-Cystathionine => L-Cysteine. L-Cystathionine + H2O <=> L-Cysteine + Ammonia + 2-Oxobutanoate (R01001, EC 4.4.1.1). Catalysed by cystathionine gamma-lyase: metC (DTO96_100222).
- L-Arginine => L-Ornithine + Urea. L-Arginine + H2O <=> L-Ornithine + Urea (R00551, EC 3.5.3.1). Catalysed by arginase: rocF (DTO96_101362).
- Prephenate => L-Arogenate. Oxaloacetate + L-Arogenate <=> L-Aspartate + Prephenate (R01731, EC 2.6.1.57). Catalysed by aromatic-amino-acid transaminase: tyrB.
- L-Arogenate => L-Phenylalanine. L-Arogenate <=> L-Phenylalanine + H2O + CO2 (R00691, EC 4.2.1.51). Catalysed by chorismate mutase / prephenate dehydratase: pheA.
- D-Ribose 5-phosphate => 5-Phospho-alpha-D-ribose 1-diphosphate. ATP + D-Ribose 5-phosphate <=> AMP + 5-Phospho-alpha-D-ribose 1-diphosphate (R01049, EC 2.7.6.1). Catalysed by ribose-phosphate pyrophosphokinase: prs (DTO96_100231).
- 3-Methyl-2-oxobutanoic acid => alpha-Isopropylmalate. alpha-Isopropylmalate + CoA <=> Acetyl-CoA + 3-Methyl-2-oxobutanoic acid + H2O (R01213, EC 2.3.3.13). Catalysed by 2-isopropylmalate synthase: leuA (DTO96_101634).
- alpha-Isopropylmalate => (2R,3S)-3-Isopropylmalate. (2R,3S)-3-Isopropylmalate <=> alpha-Isopropylmalate (R10170, EC 4.2.1.33). Catalysed by 3-isopropylmalate/(R)-2-methylmalate dehydratase large subunit: leuC1; 3-isopropylmalate/(R)-2-methylmalate dehydratase small subunit: leuD1.
- (2R,3S)-3-Isopropylmalate => 4-Methyl-2-oxopentanoate. (2R,3S)-3-Isopropylmalate + NAD+ <=> 4-Methyl-2-oxopentanoate + CO2 + NADH + H+ (R10052, EC 1.1.1.85). Catalysed by 3-isopropylmalate dehydrogenase: leuB.
- L-Glutamate => L-Glutamine. ATP + L-Glutamate + Ammonia <=> ADP + Orthophosphate + L-Glutamine (R00253, EC 6.3.1.2). Catalysed by glutamine synthetase: ipuC (DTO96_100153), puuA (DTO96_100790), DTO96_101712.
- L-Glutamine => L-Glutamate. 2 L-Glutamate + NADP+ <=> L-Glutamine + 2-Oxoglutarate + NADPH + H+ (R00114, EC 1.4.1.13). Catalysed by glutamate synthase (NADPH) large chain: gltB (DTO96_100235); glutamate synthase (NADPH) small chain: gltD (DTO96_100234).
- L-Threonine <=> Glycine. L-Threonine <=> Glycine + Acetaldehyde (R00751, EC 4.1.2.48). Catalysed by threonine aldolase: ltaE_1 (DTO96_101675), ltaE_2 (DTO96_102294).
- Glycine <=> L-Serine. 5,10-Methylenetetrahydrofolate + Glycine + H2O <=> Tetrahydrofolate + L-Serine (R00945, EC 2.1.2.1). Catalysed by glycine hydroxymethyltransferase: glyA (DTO96_100975).
- L-Serine => Pyruvate. L-Serine <=> Pyruvate + Ammonia (R00220, EC 4.3.1.17, 4.3.1.19). Catalysed by L-serine dehydratase: sdaB (DTO96_101106); threonine dehydratase: ilvA.
- L-Ornithine => L-Proline. L-Ornithine <=> L-Proline + Ammonia (R00671, EC 4.3.1.12). Catalysed by ornithine cyclodeaminase: DTO96_101630.
- 2-Oxoglutarate <=> L-Glutamate. L-Alanine + 2-Oxoglutarate <=> Pyruvate + L-Glutamate (R00258, EC 2.6.1.2). Catalysed by alanine-synthesizing transaminase: alaA (DTO96_101845).
- (S)-1-Pyrroline-5-carboxylate => L-Proline. L-Proline + NAD+ <=> (S)-1-Pyrroline-5-carboxylate + NADH + H+ (R01248, EC 1.5.1.2). Catalysed by pyrroline-5-carboxylate reductase: proC_2.
- O-Phospho-L-serine => L-Cysteine. O-Phospho-L-serine + Hydrogen sulfide <=> L-Cysteine + Orthophosphate (R07274, EC 2.5.1.47). Catalysed by cysteine synthase: sbnA.
- O-Acetyl-L-serine => S-Sulfo-L-cysteine. O-Acetyl-L-serine + Thiosulfate <=> S-Sulfo-L-cysteine + Acetate (R03132, EC 2.5.1.144). Catalysed by S-sulfo-L-cysteine synthase (O-acetyl-L-serine-dependent): cysM (DTO96_100794).
- L-Histidinol => L-Histidine. L-Histidinol + 2 NAD+ + H2O <=> L-Histidine + 2 NADH + 2 H+ (R01158, EC 1.1.1.23). Catalysed by histidinol dehydrogenase: hisD.

The pathway described above: Biosynthesis of amino acids - Ephemeroptericola cinctiostellae
KEGG pathway hyf01230
Class: Pathway map

This map presents a modular architecture of the biosynthesis pathways of twenty amino acids, which may be viewed as consisting of the core part and its extensions. The core part is the KEGG module for conversion of three-carbon compounds from glyceraldehyde-3P to pyruvate, together with the pathways around serine and glycine. This KEGG module is the most conserved one in the KEGG MODULE database and is found in almost all the completely sequenced genomes. The extensions are the pathways containing the reaction modules RM001, RM033, RM032, and RM002 for biosynthesis of branched-chain amino acids (left) and basic amino acids (bottom), and the pathways for biosynthesis of histidine and aromatic amino acids (top right). It is interesting to note that the so-called essential amino acids that cannot be synthesized in human and other organisms generally appear in these extensions. Furthermore, the bottom extension of basic amino acids appears to be most divergent containing multiple pathways for lysine biosynthesis and multiple gene sets for arginine biosynthesis.

## Modules complete in this genome
- Cysteine biosynthesis, serine => cysteine (M00021)
- Shikimate pathway, phosphoenolpyruvate + erythrose-4P => chorismate (M00022)
- Tryptophan biosynthesis, chorismate => tryptophan (M00023)
- Phenylalanine biosynthesis, chorismate => phenylpyruvate => phenylalanine (M00024)
- Tyrosine biosynthesis, chorismate => HPP => tyrosine (M00025)
- Histidine biosynthesis, PRPP => histidine (M00026)
- Ornithine biosynthesis, glutamate => ornithine (M00028)
- Citrate cycle, first carbon oxidation, oxaloacetate => 2-oxoglutarate (M00010)
- Glycolysis, core module involving three-carbon compounds (M00002)
- PRPP biosynthesis, ribose-5P => PRPP (M00005)
- Pentose phosphate pathway, non-oxidative phase, fructose-6P => ribose-5P (M00007)
- Proline biosynthesis, glutamate => proline (M00015)
- Lysine biosynthesis, succinyl-DAP pathway, aspartate => lysine (M00016)
- Threonine biosynthesis, aspartate => homoserine => threonine (M00018)
- Leucine biosynthesis, 2-oxoisovalerate => 2-oxoisocaproate (M00432)
- Arginine biosynthesis, ornithine => arginine (M00844)
